D-Glutamine and D-glutamate metabolism in Escherichia coli O78:H11 (strain H10407 / ETEC)
Subsystem of Path2Models BMID000000142132, a genome-scale metabolic model of Escherichia coli O78:H11 (strain H10407 / ETEC). It holds 7 reactions and 9 genes.
The model assigns no subsystems; reactions are grouped by the KEGG pathway of their KEGG reaction, so a group may be only a fragment of its pathway. Arrows are two-way because the pipeline did not curate directions.

- H2O + L-glutamine zwitterion <=> NH4(+) + L-glutamate in the intracellular. L-Glutamine amidohydrolase (EC 1.4.1.13, 1.4.7.1, 3.5.1.2, 3.5.1.38, 4.3.3.6, 6.3.5.4, 6.3.5.5), encoded by ETEC_0537 or ETEC_1594 or ETEC_4139.
- H2O + NADP(+) + L-glutamate <=> H(+) + NH4(+) + 2-oxoglutarate + NADPH in the intracellular. L-Glutamate:NADP+ oxidoreductase (deaminating) (EC 1.4.1.13, 1.4.1.2, 1.4.1.3, 1.4.1.4), encoded by ETEC_1793 or ETEC_3477 or ETEC_3478.
- H2O + NAD(+) + L-glutamate <=> H(+) + NADH(2-) + NH4(+) + 2-oxoglutarate in the intracellular. L-glutamate:NAD+ oxidoreductase (deaminating) (EC 1.4.1.2, 1.4.1.3, 1.4.1.4), encoded by ETEC_1793 or ETEC_3477 or ETEC_3478.
- NH4(+) + D-glutamate <=> D-glutamine + H2O in the intracellular. D-Glutamine amidohydrolase (EC 3.5.1.2, 3.5.1.35, 3.5.1.38), encoded by ETEC_0537 or ETEC_1594.
- L-glutamate <=> D-glutamate in the intracellular. glutamate racemase (EC 5.1.1.3), encoded by ETEC_4235.
- H(+) + ADP + phosphate + UDP-N-acetylmuramoyl-L-alanyl-D-glutamate(4-) <=> UDP-N-acetylmuramoyl-L-alaninate(3-) + ATP + D-glutamate in the intracellular. UDP-N-acetylmuramoyl-L-alanine:D-glutamate ligase(ADP-forming) (EC 6.3.2.9), encoded by ETEC_0086.
- H(+) + UDP-N-acetylmuramoyl-L-alaninate(3-) + ADP + phosphate <=> ATP + L-alanine zwitterion + UDP-N-acetyl-alpha-D-muramate in the intracellular. UDP-N-acetylmuramate:L-alanine ligase (ADP-forming) (EC 6.3.2.8), encoded by ETEC_0089.

Genes: ETEC_1793, ETEC_3477, ETEC_3478, ETEC_0537, ETEC_1594, ETEC_4139, ETEC_0089, ETEC_0086, ETEC_4235